Pathway: ABC transporters - Corynebacterium pseudotuberculosis Cp162
KEGG pathway cou02010
Organism: Corynebacterium pseudotuberculosis Cp162 (Prokaryotes > Bacteria > Actinomycetota > Corynebacterium)
Derived from the reference map by orthology, which does not show that the pathway is active here.
Class: Environmental Information Processing > Membrane transport

[Interactions and regulation (reference wiring, genes placed by orthology)]
* Orthophosphate is linked to the complex of CP162_08865 [pstB] + pstA + pstC + pstS (relation type not given).
* Lipopolysaccharide is linked to the complex of CP162_00675 [wzt] + CP162_00680 [wzm] (relation type not given).
* Hemine is linked to the complex of CP162_10575 [hrtA] + CP162_10580 [hrtB] (relation type not given).
* Fe3+ is linked to the complex of CP162_01045 [afuC] + CP162_01050 [afuB] + CP162_01055 [afuA] (relation type not given).
* Molybdate is linked to the complex of CP162_01985 [modC] + modA (relation type not given).
* L-Glutamate is linked to the complex of CP162_03310 [gluA] + CP162_03325 [gluD] + CP162_03320 [gluC] + CP162_03315 [gluB] (relation type not given).
* Betaine/Choline/L-Proline is linked to the complex of CP162_00355 [opuA] + CP162_00345 [opuBD]/CP162_00350 [opuBD] + CP162_00590 [opuC] (relation type not given).
* Galactose oligosaccharide/Cyclomaltodextrin/Maltodextrin is linked to the complex of CP162_02100 [ganQ] + CP162_02095 [ganP] + CP162_02090 [cycB] (relation type not given).
* D-Methionine is linked to the complex of CP162_02390 [metN] + CP162_02385 [metI] + CP162_02395 [metQ]/CP162_02405 [metQ] (relation type not given).
* Oligopeptide is linked to the complex of CP162_07285 [oppF] + CP162_07290 [oppC] + CP162_07295 [oppB] (relation type not given).
* alpha,alpha-Trehalose/Maltose is linked to the complex of CP162_02690 [thuG] + CP162_02695 [thuF] + CP162_02700 [thuE] (relation type not given).
* Glutathione is linked to the complex of oppD + CP162_01930 [gsiD] + CP162_01920 [gsiB] (relation type not given).
* Coelichelin/Fe-enterobactin is linked to the complex of CP162_00215 [fagD] + CP162_00210 [fepD] + CP162_00200 [fepC] + CP162_00205 [fepG] (relation type not given).
* Zinc cation/Manganese/Fe2+ is linked to the complex of CP162_00650 [troB] + CP162_00660 [troD] + CP162_00655 [troC] + CP162_00665 [troA]/CP162_00645 [troA] (relation type not given).
* Biotin is linked to the complex of CP162_04790 [bioN] + CP162_04795 [bioM] + CP162_04800 [bioY] (relation type not given).
* Biotin is linked to the complex of CP162_07315 [ecfT] + CP162_04800 [bioY] (relation type not given).

[Genes]
* modA (CP162_01990): molybdate ABC transporter substrate-binding protein [K02020]
* CP162_01985: ATP-binding cassette domain-containing protein [K02017; EC 7.3.2.5]
* CP162_01055: extracellular solute-binding protein [K02012]
* CP162_01050: transporter [K02011]
* CP162_01045: ATP-binding cassette domain-containing protein [K02010; EC 7.2.2.7]
* CP162_00590: glycine/betaine ABC transporter [K05845]
* CP162_00345: ABC transporter permease subunit [K05846]
* CP162_00350: ABC transporter permease subunit [K05846]
* CP162_00355: ATP-binding cassette domain-containing protein [K05847; EC 7.6.2.9]
* CP162_02090: extracellular solute-binding protein [K15770]
* CP162_02095: ABC transporter permease subunit [K15771]
* CP162_02100: ABC transporter permease subunit [K15772]
* CP162_02700: extracellular solute-binding protein [K10236]
* CP162_02695: ABC transporter permease subunit [K10237]
* CP162_02690: ABC transporter permease subunit [K10238]
* pstS (CP162_08880): phosphate ABC transporter substrate-binding protein PstS [K02040]
* pstC (CP162_08875): phosphate ABC transporter permease subunit PstC [K02037]
* pstA (CP162_08870): phosphate ABC transporter permease PstA [K02038]
* CP162_08865: phosphate ABC transporter ATP-binding protein [K02036; EC 7.3.2.1]
* CP162_03315: transporter substrate-binding domain-containing protein [K10005]
* CP162_03320: ABC transporter permease subunit [K10006]
* CP162_03325: ABC transporter permease subunit [K10007]
* CP162_03310: ATP-binding cassette domain-containing protein [K10008; EC 7.4.2.1]
* CP162_02395: methionine ABC transporter substrate-binding protein [K02073]
* CP162_02405: methionine ABC transporter substrate-binding protein [K02073]
* CP162_02385: ABC transporter permease subunit [K02072]
* CP162_02390: ATP-binding cassette domain-containing protein [K02071]
* CP162_07295: ABC transporter permease subunit [K15581]
* CP162_07290: ABC transporter permease subunit [K15582]
* CP162_07285: dipeptide ABC transporter ATP-binding protein [K10823]
* CP162_01920: ABC transporter family substrate-binding protein [K13889]
* CP162_01930: ABC transporter permease subunit [K13891]
* oppD (CP162_01925): oligopeptide ABC transporter ATP-binding protein OppD [K13892]
* CP162_00215: ABC transporter substrate-binding protein [K25286]
* CP162_00210: iron chelate uptake ABC transporter family permease subunit [K23186]
* CP162_00205: iron chelate uptake ABC transporter family permease subunit [K23187]
* CP162_00200: ATP-binding cassette domain-containing protein [K23188; EC 7.2.2.17, 7.2.2.-]
* CP162_00665: zinc ABC transporter solute-binding protein [K11707]
* CP162_00645: zinc ABC transporter solute-binding protein [K11707]
* CP162_00655: metal ABC transporter permease [K11708]
* CP162_00660: metal ABC transporter permease [K11709]
* CP162_00650: ATP-binding cassette domain-containing protein [K11710; EC 7.2.2.5]
* CP162_04800: biotin transporter BioY [K03523]
* CP162_04790: energy-coupling factor transporter transmembrane protein EcfT [K16783]
* CP162_04795: ATP-binding cassette domain-containing protein [K16784; EC 7.6.2.-]
* CP162_07315: energy-coupling factor transporter transmembrane protein EcfT [K16785]
* CP162_00680: ABC transporter permease [K09690]
* CP162_00675: ATP-binding cassette domain-containing protein [K09691; EC 7.5.2.14]
* CP162_10580: FtsX-like permease family protein [K09813]
* CP162_10575: ATP-binding cassette domain-containing protein [K09814; EC 7.6.2.-]
* CP162_07465: FtsX-like permease family protein [K09811]
* ftsE (CP162_07470): cell division ATP-binding protein FtsE [K09812]
* cydC (CP162_08840): thiol reductant ABC exporter subunit CydC [K16012]
* CP162_08835: ATP-binding cassette domain-containing protein [K16013]
